Pentose and glucuronate interconversions - Brucella suis VBI22
KEGG pathway bsv00040
Organism: Brucella suis VBI22 (Prokaryotes > Bacteria > Alphaproteobacteria > Brucella)
Derived from the reference map by orthology, which does not show that the pathway is active here.
Class: Metabolism > Carbohydrate metabolism

[Reactions]
- UDP-glucose <=> UDP-glucuronate. UDP-glucose + H2O + 2 NAD+ <=> UDP-glucuronate + 2 NADH + 2 H+ (R00286, EC 1.1.1.22). Catalysed by UDPglucose 6-dehydrogenase: ugd (BSVBI22_B0539).
- D-Xylulose <=> D-Xylulose 5-phosphate. ATP + D-Xylulose <=> ADP + D-Xylulose 5-phosphate (R01639, EC 2.7.1.17). Catalysed by xylulokinase: xylB (BSVBI22_A0544).
- D-Glucose 1-phosphate => UDP-glucose. UTP + D-Glucose 1-phosphate <=> Diphosphate + UDP-glucose (R00289, EC 2.7.7.9). Catalysed by UTP--glucose-1-phosphate uridylyltransferase: galU (BSVBI22_B0071).
- D-Glucuronate <=> D-Fructuronate (R01482, EC 5.3.1.12). Catalysed by glucuronate isomerase: BSVBI22_B0804.
- D-Mannonate <=> 2-Dehydro-3-deoxy-D-gluconate. D-Mannonate <=> 2-Dehydro-3-deoxy-D-gluconate + H2O (R05606, EC 4.2.1.8). Catalysed by mannonate dehydratase: uxuA (BSVBI22_B0806).
- D-Galacturonate <=> D-Tagaturonate (R01983, EC 5.3.1.12). Catalysed by glucuronate isomerase: BSVBI22_B0804.
- D-Xylonate <=> 2-Dehydro-3-deoxy-D-xylonate. D-Xylonate <=> 2-Dehydro-3-deoxy-D-xylonate + H2O (R02429, EC 4.2.1.82). Catalysed by xylonate dehydratase: BSVBI22_B0931.
- 2,5-Dioxopentanoate => 2-Oxoglutarate. 2,5-Dioxopentanoate + NAD+ + H2O <=> 2-Oxoglutarate + NADH + H+ (R11768, EC 1.2.1.-). Catalysed by alpha-ketoglutaric semialdehyde dehydrogenase: BSVBI22_A0210.
- D-Xylose <=> D-Xylulose (R01432, EC 5.3.1.5). Catalysed by xylose isomerase: xylA (BSVBI22_A0543).
- D-Xylulose <=> D-Lyxose (R01898, EC 5.3.1.15). Catalysed by D-lyxose ketol-isomerase: BSVBI22_A1454.
- 2-Dehydro-3-deoxy-D-gluconate <=> (4S)-4,6-Dihydroxy-2,5-dioxohexanoate. 2-Dehydro-3-deoxy-D-gluconate + NAD+ <=> (4S)-4,6-Dihydroxy-2,5-dioxohexanoate + NADH + H+ (R01542, EC 1.1.1.127). Catalysed by 2-dehydro-3-deoxy-D-gluconate 5-dehydrogenase: BSVBI22_B0972.
- D-Ribulose 5-phosphate <=> D-Xylulose 5-phosphate (R01529, EC 5.1.3.1). Catalysed by ribulose-phosphate 3-epimerase: rpe (BSVBI22_A0846).
- D-Ribulose <=> D-Ribulose 5-phosphate. ATP + D-Ribulose <=> ADP + D-Ribulose 5-phosphate (R01526, EC 2.7.1.47). Catalysed by D-ribulokinase: BSVBI22_B0265.
- D-Ribulose 1-phosphate <=> Glycerone phosphate + Glycolaldehyde (R12696, EC 4.1.2.17). Catalysed by L-fuculose-phosphate aldolase: BSVBI22_B1101.
- Ribitol <=> D-Ribulose. Ribitol + NAD+ <=> D-Ribulose + NADH + H+ (R01895, EC 1.1.1.56). Catalysed by ribitol 2-dehydrogenase: BSVBI22_B0264.

[Compounds on the reference map, across all species]
Pyruvate; 2-Oxoglutarate; UDP-glucose; D-Glucose 1-phosphate; Glycerone phosphate; Glycerol; UDP-glucuronate; D-Xylose; D-Glucuronate; D-Ribulose 5-phosphate; 2-Dehydro-3-deoxy-D-gluconate; D-Arabinose; D-Xylulose 5-phosphate; L-Arabinose; Glycolaldehyde; D-Ribulose; D-Xylulose; L-Xylulose; D-Galacturonate; Xylitol; 2,5-Dioxopentanoate; Pectate; Ribitol; D-Lyxose; D-Xylonate; L-Ribulose; D-Mannonate; L-Arabitol; D-Tagaturonate; 3-Dehydro-L-gulonate; Pectin; CDP-ribitol; L-Gulonate; D-Altronate; D-Fructuronate; D-Ribitol 5-phosphate; L-Ribulose 5-phosphate; L-Lyxose; D-Arabitol; D-Xylonolactone; Digalacturonate; L-Glyceraldehyde; D-Xylono-1,4-lactone; beta-D-Glucuronoside; L-Xylulose 5-phosphate; 2-Dehydro-3-deoxy-D-xylonate; 5-Dehydro-4-deoxy-D-glucuronate; (4S)-4,6-Dihydroxy-2,5-dioxohexanoate; (4R,5S)-4,5,6-Trihydroxy-2,3-dioxohexanoate; D-Glucuronate 1-phosphate; L-Xylonate; L-Lyxonate; 4-(4-Deoxy-alpha-D-gluc-4-enuronosyl)-D-galacturonate; L-Xylulose 1-phosphate; 3-Dehydro-L-gulonate 6-phosphate; L-Galactonate; 2-Dehydro-3-deoxy-L-galactonate; D-Ribulose 1-phosphate; 4-Deoxy-L-threo-hex-4-enopyranuronate

[Related pathways]
- Glycolysis / Gluconeogenesis; Citrate cycle (TCA cycle); Pentose phosphate pathway; Galactose metabolism; Ascorbate and aldarate metabolism; Starch and sucrose metabolism; Amino sugar and nucleotide sugar metabolism; Glycerolipid metabolism; Inositol phosphate metabolism; Riboflavin metabolism
